One subsystem of AGORA2 Clostridium difficile NAP08, a genome-scale metabolic model of Clostridium difficile NAP08, version 2.01: 6 reactions and 11 genes.

1. arabinose-5-phosphate isomerase, EC 5.3.1.13
   D-ribulose 5-phosphate(2-) <=> D-Arabinose 5-phosphate  (cytosol)
   Genes: 525259.3.peg.3093
   MetaNetX MNXR300

2. altronate hydrolase, EC 4.2.1.7
   D-Altronate => 2-Dehydro-3-deoxy-D-gluconate + H2O  (cytosol)
   Genes: (525259.3.peg.1237 and 525259.3.peg.1238) or (525259.3.peg.1309 and 525259.3.peg.1310)
   MetaNetX MNXR686

3. L-ribulose-5-phosphate 3-epimerase, EC 5.1.3.22, 5.-.-.-
   L-Ribulose 5-phosphate <=> L-Xylulose 5-phosphate  (cytosol)
   Genes: 525259.3.1020_38.peg or 525259.3.1689_38.peg or 525259.3.754_38.peg
   MetaNetX MNXR5347

4. L-ribulose-phosphate 4-epimerase, EC 5.1.3.4
   L-Ribulose 5-phosphate <=> D-xylulose 5-phosphate(2-)  (cytosol)
   Genes: 525259.3.peg.1051
   MetaNetX MNXR4588

5. UDPglucoseNAD+ oxidoreductase, EC 1.1.1.22
   H2O + 2 NAD+ + UDPglucose <=> 3 H+ + 2 NADH + UDP-D-glucuronate  (cytosol)
   Genes: 525259.3.peg.1409
   MetaNetX MNXR70030

6. xylose isomerase, EC 5.3.1.5
   aldehydo-D-xylose <=> D-xylulose  (cytosol)
   Genes: 525259.3.peg.1179
   MetaNetX MNXR93714

Subsystem: Pentose and glucuronate interconversions